One subsystem of pair6_20-280REF (csiro/PLUM), a genome-scale metabolic model of Pseudomonas aeruginosa PAO1: 4 reactions.
The model file names no subsystems; reactions are grouped by the subsystem or pathway that their identifiers have in BiGG, VMH, KEGG or MetaCyc, so a group may be only a fragment of its pathway.

- 4-Hydroxyphenylacetaldehyde + NADPH + O2 => S)-4-Hydroxymandelonitrile + NADP+ in the cytosol. FBFM3, no gene assigned.
- L-Normetanephrine + H2O + O2 => 3-Methoxy-4-hydroxyphenylglycolaldehyde + Ammonium + Hydrogen peroxide in the cytosol. Monoamine oxidase (L-Normetanephrine) (EC 1.4.3.4), no gene assigned.
- 2 Dopaminochrome + O2 => 2 Indole-5,6-Quinone + 2 H2O in the cytosol. Tyrosinase: 5, 6-Dihydroxyindole Oxygen Oxidoreductase, no gene assigned.
- 2 Adrenochrome + NADPH => 2 Adrenochrome o-semiquinone + H+ + NADP+ in the cytosol. RE2520, no gene assigned.

Subsystem: Tyrosine metabolism